One subsystem of 837.134 (emmamglass/reconstructor), a genome-scale metabolic model of Porphyromonas gingivalis: 33 reactions and 9 genes.
The model file names no subsystems; reactions are grouped by the subsystem or pathway that their identifiers have in BiGG, VMH, KEGG or MetaCyc, so a group may be only a fragment of its pathway.
The model names genes by KEGG entries, such as pgi:PG_1829. These are probably homologs, not this organism's own genes.

1. Acyl-Coenzyme A Ligase, EC 6.2.1.3
   CoA + Palmitate + ATP => AMP + Palmitoyl-CoA + PPi + H+  (cytosol)
   Genes: pgi:PG_1829 or pgi:PG_1145

2. [Acyl-Carrier-Protein] Acetyltransferase
   CoA + H+ + hexadecanoyl-acp <=> Palmitoyl-CoA + ACP  (cytosol)

3. 3-oxo-hexanoyl-[acyl-carrier protein] synthase, EC 2.3.1.179, 2.3.1.180, 2.3.1.41
   Butyryl-ACP + Malonyl-acyl-carrierprotein- <=> 3-Oxohexanoyl-[acp] + ACP + CO2  (cytosol)
   Genes: pgi:PG_1764

4. 3-Hydroxyhexanoyl-[Acyl-Carrier Protein] Reductase, EC 1.1.1.100, 2.3.1.85, 2.3.1.86
   D-3-Hydroxyhexanoyl-[acp] + NADP <=> NADPH + 3-Oxohexanoyl-[acp]  (cytosol)
   Genes: pcre:NCTC12858_00467 or pgi:PG_1239

5. 3-oxoacyl-[acyl-carrier-protein] synthase, EC 2.3.1.179, 2.3.1.180, 2.3.1.41
   Myristoyl-ACP + Malonyl-acyl-carrierprotein- <=> 3-oxohexadecanoyl-acp + CO2 + ACP  (cytosol)
   Genes: pgi:PG_1764

6. (3R)-3-Hydroxypalmitoyl-[acyl-carrier-protein]:NADP+ oxidoreductase, EC 1.1.1.100, 2.3.1.85, 2.3.1.86
   R-3-hydroxypalmitoyl-acyl-carrierprotein- + NADP + 2 H+ <=> NADPH + 3-oxohexadecanoyl-acp  (cytosol)
   Genes: pcre:NCTC12858_00467 or pgi:PG_1239

7. 3-oxo-decanoyl-[acyl-carrier protein] synthase, EC 2.3.1.179, 2.3.1.180, 2.3.1.41
   Octanoyl-ACP + Malonyl-acyl-carrierprotein- <=> 3-oxodecanoyl-acp + CO2 + ACP  (cytosol)
   Genes: pgi:PG_1764

8. (3R)-3-Hydroxydecanoyl-[acyl-carrier-protein]:NADP+ oxidoreductase, EC 1.1.1.100, 2.3.1.85, 2.3.1.86
   (R)-3-Hydroxydecanoyl-[acyl-carrier protein] + NADP <=> NADPH + H+ + 3-oxodecanoyl-acp  (cytosol)
   Genes: pcre:NCTC12858_00467 or pgi:PG_1239

9. Beta-Ketoacyl-Acp Synthetase, EC 2.3.1.179, 2.3.1.180, 2.3.1.41
   Dodecanoyl-ACP + Malonyl-acyl-carrierprotein- <=> 3-oxotetradecanoyl-acp + CO2 + ACP  (cytosol)
   Genes: pgi:PG_1764

10. 3-Oxo-Meristoyl-[Acyl-Carrier Protein] Reductase, EC 1.1.1.100, 2.3.1.85, 2.3.1.86
   HMA + NADP <=> NADPH + 3-oxotetradecanoyl-acp  (cytosol)
   Genes: pcre:NCTC12858_00467 or pgi:PG_1239

11. 3-oxo-octanoyl-[acyl-carrier protein] synthase, EC 2.3.1.179, 2.3.1.180, 2.3.1.41
   Hexanoyl-ACP + H+ + Malonyl-acyl-carrierprotein- <=> 3-oxooctanoyl-acp + CO2 + ACP  (cytosol)
   Genes: pgi:PG_1764

12. (3R)-3-Hydroxyoctanoyl-[acyl-carrier-protein]:NADP+ oxidoreductase, EC 1.1.1.100, 2.3.1.85, 2.3.1.86
   (R)-3-Hydroxyoctanoyl-[acyl-carrier protein] + NADP <=> NADPH + H+ + 3-oxooctanoyl-acp  (cytosol)
   Genes: pcre:NCTC12858_00467 or pgi:PG_1239

13. Acetoacetyl-[Acyl-Carrier Protein] Synthase, EC 2.3.1.179, 2.3.1.180, 2.3.1.41
   Acetyl-ACP + Malonyl-acyl-carrierprotein- <=> Acetoacetyl-ACP + CO2 + ACP  (cytosol)
   Genes: pgi:PG_1764

14. (3R)-3-Hydroxybutanoyl-[acyl-carrier protein]:NADP+ oxidoreductase, EC 1.1.1.100, 2.3.1.85, 2.3.1.86
   (R)-3-Hydroxybutanoyl-[acyl-carrier protein] + NADP <=> NADPH + Acetoacetyl-ACP  (cytosol)
   Genes: pcre:NCTC12858_00467 or pgi:PG_1239

15. 3-oxo-dodecanoyl-[acyl-carrier protein] synthase, EC 2.3.1.179, 2.3.1.180, 2.3.1.41
   Decanoyl-ACP + Malonyl-acyl-carrierprotein- <=> 3-oxododecanoyl-acp + CO2 + ACP  (cytosol)
   Genes: pgi:PG_1764

16. 3-Oxo-Dodecanoyl-[Acyl-Carrier Protein] Reductase, EC 1.1.1.100, 2.3.1.85, 2.3.1.86
   D-3-Hydroxydodecanoyl-[acp] + NADP <=> NADPH + 3-oxododecanoyl-acp  (cytosol)
   Genes: pcre:NCTC12858_00467 or pgi:PG_1239

17. 3-Oxoacyl-[Acyl-Carrier-Protein] Synthase Homolog, EC 2.3.1.-, 2.3.1.179, 2.3.1.41
   hexadecanoyl-acp + H+ + Malonyl-acyl-carrierprotein- <=> 3-Oxostearoyl-[acp] + CO2 + ACP  (cytosol)
   Genes: pgi:PG_1764

18. FabD, EC 2.3.1.39, 2.3.1.85, 2.3.1.86
   H+ + Malonyl-CoA + ACP <=> CoA + Malonyl-acyl-carrierprotein-  (cytosol)
   Genes: pgi:PG_0138

19. acetyl-CoA:[acyl-carrier-protein] S-acetyltransferase, EC 2.3.1.179, 2.3.1.180, 2.3.1.38
   Acetyl-CoA + ACP <=> CoA + Acetyl-ACP  (cytosol)

20. 2enoyl-acp reductase (c4:0), EC 1.3.1.9, 2.3.1.86
   NAD + Butyryl-ACP <=> But-2-enoyl-[acyl-carrier protein] + NADH + 2 H+  (cytosol)
   Genes: stk:STP_0206 or pgi:PG_1416

21. Crotonoyl-[Acyl-Carrier-Protein] Hydratase, EC 4.2.1.58
   (R)-3-Hydroxybutanoyl-[acyl-carrier protein] <=> H2O + But-2-enoyl-[acyl-carrier protein]  (cytosol)
   Genes: pgi:PG_0071

22. C-acyltransferase(decarboxylating, oxoacyl- and enoyl-reducing), EC 1.3.1.9, 2.3.1.86
   NAD + Myristoyl-ACP <=> (2E)-Tetradecenoyl-[acp] + NADH + 2 H+  (cytosol)
   Genes: stk:STP_0206 or pgi:PG_1416

23. Fatty-Acid Synthase, EC 2.3.1.85, 2.3.1.86, 4.2.1.59
   HMA <=> H2O + (2E)-Tetradecenoyl-[acp]  (cytosol)
   Genes: pgi:PG_0071

24. Trans Dodec-2-Enoyl-[Acp] Reductase, EC 1.3.1.9, 2.3.1.86
   NAD + Dodecanoyl-ACP <=> (2E)-Dodecenoyl-[acp] + NADH + 2 H+  (cytosol)
   Genes: stk:STP_0206 or pgi:PG_1416

25. Fatty-Acid Synthase, EC 2.3.1.85, 2.3.1.86, 4.2.1.58
   D-3-Hydroxydodecanoyl-[acp] <=> H2O + (2E)-Dodecenoyl-[acp]  (cytosol)
   Genes: pgi:PG_0071

26. 2enoyl-acp reductase (c16:0), EC 1.3.1.9, 2.3.1.86
   NAD + hexadecanoyl-acp <=> (2E)-Hexadecenoyl-[acp] + NADH + H+  (cytosol)
   Genes: stk:STP_0206 or pgi:PG_1416

27. Fatty-Acid Synthase, EC 2.3.1.85, 2.3.1.86, 4.2.1.61
   2 H+ + R-3-hydroxypalmitoyl-acyl-carrierprotein- <=> H2O + (2E)-Hexadecenoyl-[acp]  (cytosol)
   Genes: pgi:PG_0071

28. Trans Oct-2-Enoyl-[Acp] Reductase, EC 1.3.1.9, 2.3.1.86
   NAD + Octanoyl-ACP <=> (2E)-Octenoyl-[acp] + NADH + H+  (cytosol)
   Genes: stk:STP_0206 or pgi:PG_1416

29. Fatty-Acid Synthase, EC 2.3.1.85, 2.3.1.86, 4.2.1.58
   (R)-3-Hydroxyoctanoyl-[acyl-carrier protein] <=> H2O + (2E)-Octenoyl-[acp]  (cytosol)
   Genes: pgi:PG_0071

30. 2enoyl-acp reductase (c10:0), EC 1.3.1.9, 2.3.1.86
   NAD + Decanoyl-ACP <=> (2E)-Decenoyl-[acp] + NADH + 2 H+  (cytosol)
   Genes: stk:STP_0206 or pgi:PG_1416

31. Fatty-Acid Synthase, EC 2.3.1.85, 2.3.1.86, 4.2.1.58
   (R)-3-Hydroxydecanoyl-[acyl-carrier protein] <=> H2O + H+ + (2E)-Decenoyl-[acp]  (cytosol)
   Genes: pgi:PG_0071

32. Trans Hex-2-Enoyl-[Acp]-Reductase, EC 1.3.1.9, 2.3.1.86
   NAD + Hexanoyl-ACP <=> (2E)-Hexenoyl-[acp] + NADH + H+  (cytosol)
   Genes: stk:STP_0206 or pgi:PG_1416

33. Fatty-Acid Synthase, EC 2.3.1.85, 2.3.1.86, 4.2.1.58
   D-3-Hydroxyhexanoyl-[acp] <=> H2O + (2E)-Hexenoyl-[acp]  (cytosol)
   Genes: pgi:PG_0071

Subsystem: Fatty acid biosynthesis